AGORA2 Bacillus thuringiensis serovar pakistani str T13001: Fatty acid synthesis
Organism: Bacillus thuringiensis serovar pakistani str T13001
124 reactions and 24 genes.

1. 2-methylpropionyl-ACPmalonyl-[acyl-carrier-protein] C-acyltransferase (decarboxylating), EC 2.3.1.41
   2-methylpropionyl-ACP,isobutyryl-ACP + proton + Malonyl-[acyl-carrier protein] -> 4-methyl-3-oxo-pentanoyl-ACP + acyl carrier protein + Carbon dioxide  (cytosol)
   Genes: BTHUR0005_RS05635 and BTHUR0005_RS05640

2. 4-methyl-3-oxo-pentanoyl-ACPNADP+ oxidoreductase, EC 1.1.1.100
   4-methyl-3-oxo-pentanoyl-ACP + proton + Nicotinamide adenine dinucleotide phosphate - reduced <-> 4-methyl-3-hydroxy-pentanoyl-ACP + Nicotinamide adenine dinucleotide phosphate  (cytosol)
   Genes: BTHUR0005_RS16445 or BTHUR0005_RS18060 or BTHUR0005_RS19595 or BTHUR0005_RS09280 or BTHUR0005_RS22190 or BTHUR0005_RS05160

3. 3-methylbutanoyl-ACPmalonyl-[acyl-carrier-protein] C-acyltransferase (decarboxylating), EC 2.3.1.41
   3-methylbutanoyl-ACP,isovaleryl-ACP + proton + Malonyl-[acyl-carrier protein] -> 5-methyl-3-oxo-hexanoyl-ACP + acyl carrier protein + Carbon dioxide  (cytosol)
   Genes: BTHUR0005_RS05640 and BTHUR0005_RS05635

4. 5-methyl-3-oxo-hexanoyl-ACPNADP+ oxidoreductase, EC 1.1.1.100
   5-methyl-3-oxo-hexanoyl-ACP + proton + Nicotinamide adenine dinucleotide phosphate - reduced <-> 5-methyl-3-hydroxy-hexanoyl-ACP + Nicotinamide adenine dinucleotide phosphate  (cytosol)
   Genes: BTHUR0005_RS22190 or BTHUR0005_RS05160 or BTHUR0005_RS09280 or BTHUR0005_RS19595 or BTHUR0005_RS18060 or BTHUR0005_RS16445

5. 5-methyl-3-hydroxy-hexanoyl-ACP hydro-lyase, EC 4.2.1.59
   5-methyl-3-hydroxy-hexanoyl-ACP -> 5-methyl-trans-hex-2-enoyl-ACP + Water  (cytosol)

6. 5-methyl-trans-hex-2-enoyl-ACPNAD+ oxidoreductase (A-specific), EC 1.3.1.9
   5-methyl-trans-hex-2-enoyl-ACP + proton + Nicotinamide adenine dinucleotide - reduced -> 5-methyl-hexanoyl-ACP + Nicotinamide adenine dinucleotide  (cytosol)
   Genes: BTHUR0005_RS05865

7. 5-methyl-hexanoyl-ACPmalonyl-[acyl-carrier-protein] C-acyltransferase (decarboxylating), EC 2.3.1.41
   5-methyl-hexanoyl-ACP + proton + Malonyl-[acyl-carrier protein] -> 7-methyl-3-oxo-octanoyl-ACP + acyl carrier protein + Carbon dioxide  (cytosol)
   Genes: BTHUR0005_RS05635 and BTHUR0005_RS05640

8. 7-methyl-3-oxo-octanoyl-ACPNADP+ oxidoreductase, EC 1.1.1.100
   7-methyl-3-oxo-octanoyl-ACP + proton + Nicotinamide adenine dinucleotide phosphate - reduced <-> 7-methyl-3-hydroxy-octanoyl-ACP + Nicotinamide adenine dinucleotide phosphate  (cytosol)
   Genes: BTHUR0005_RS09280 or BTHUR0005_RS05160 or BTHUR0005_RS22190 or BTHUR0005_RS16445 or BTHUR0005_RS18060 or BTHUR0005_RS19595

9. 7-methyl-3-hydroxy-octanoyl-ACP hydro-lyase, EC 4.2.1.59
   7-methyl-3-hydroxy-octanoyl-ACP -> 7-methyl-trans-oct-2-enoyl-ACP + Water  (cytosol)

10. 7-methyl-trans-oct-2-enoyl-ACPNAD+ oxidoreductase (A-specific), EC 1.3.1.9
   7-methyl-trans-oct-2-enoyl-ACP + proton + Nicotinamide adenine dinucleotide - reduced -> 7-methyl-octanoyl-ACP + Nicotinamide adenine dinucleotide  (cytosol)
   Genes: BTHUR0005_RS05865

11. 7-methyl-octanoyl-ACPmalonyl-[acyl-carrier-protein] C-acyltransferase (decarboxylating), EC 2.3.1.41
   7-methyl-octanoyl-ACP + proton + Malonyl-[acyl-carrier protein] -> 9-methyl-3-oxo-decanoyl-ACP + acyl carrier protein + Carbon dioxide  (cytosol)
   Genes: BTHUR0005_RS05635 and BTHUR0005_RS05640

12. 9-methyl-3-oxo-decanoyl-ACPNADP+ oxidoreductase, EC 1.1.1.100
   9-methyl-3-oxo-decanoyl-ACP + proton + Nicotinamide adenine dinucleotide phosphate - reduced <-> 9-methyl-3-hydroxy-decanoyl-ACP + Nicotinamide adenine dinucleotide phosphate  (cytosol)
   Genes: BTHUR0005_RS22190 or BTHUR0005_RS05160 or BTHUR0005_RS09280 or BTHUR0005_RS18060 or BTHUR0005_RS19595 or BTHUR0005_RS16445

13. 9-methyl-3-hydroxy-decanoyl-ACP hydro-lyase, EC 4.2.1.59
   9-methyl-3-hydroxy-decanoyl-ACP -> 9-methyl-trans-dec-2-enoyl-ACP + Water  (cytosol)

14. 9-methyl-trans-dec-2-enoyl-ACPNAD+ oxidoreductase (A-specific), EC 1.3.1.9
   9-methyl-trans-dec-2-enoyl-ACP + proton + Nicotinamide adenine dinucleotide - reduced -> 9-methyl-decanoyl-ACP + Nicotinamide adenine dinucleotide  (cytosol)
   Genes: BTHUR0005_RS05865

15. 9-methyl-decanoyl-ACPmalonyl-[acyl-carrier-protein] C-acyltransferase (decarboxylating), EC 2.3.1.41
   9-methyl-decanoyl-ACP + proton + Malonyl-[acyl-carrier protein] -> 11-methyl-3-oxo-dodecanoyl-ACP + acyl carrier protein + Carbon dioxide  (cytosol)
   Genes: BTHUR0005_RS05635 and BTHUR0005_RS05640

16. 11-methyl-3-oxo-dodecanoyl-ACPNADP+ oxidoreductase, EC 1.1.1.100
   11-methyl-3-oxo-dodecanoyl-ACP + proton + Nicotinamide adenine dinucleotide phosphate - reduced <-> 11-methyl-3-hydroxy-dodecanoyl-ACP + Nicotinamide adenine dinucleotide phosphate  (cytosol)
   Genes: BTHUR0005_RS09280 or BTHUR0005_RS05160 or BTHUR0005_RS22190 or BTHUR0005_RS16445 or BTHUR0005_RS19595 or BTHUR0005_RS18060

17. 11-methyl-3-hydroxy-dodecanoyl-ACP hydro-lyase, EC 4.2.1.59
   11-methyl-3-hydroxy-dodecanoyl-ACP -> 11-methyl-trans-dodec-2-enoyl-ACP + Water  (cytosol)

18. 11-methyl-trans-dodec-2-enoyl-ACPNAD+ oxidoreductase (A-specific), EC 1.3.1.9
   11-methyl-trans-dodec-2-enoyl-ACP + proton + Nicotinamide adenine dinucleotide - reduced -> 11-methyl-dodecanoyl-ACP + Nicotinamide adenine dinucleotide  (cytosol)
   Genes: BTHUR0005_RS05865

19. 11-methyl-dodecanoyl-ACPmalonyl-[acyl-carrier-protein] C-acyltransferase (decarboxylating), EC 2.3.1.41
   11-methyl-dodecanoyl-ACP + proton + Malonyl-[acyl-carrier protein] -> 13-methyl-3-oxo-tetra-decanoyl-ACP + acyl carrier protein + Carbon dioxide  (cytosol)
   Genes: BTHUR0005_RS05635 and BTHUR0005_RS05640

20. 13-methyl-3-oxo-tetra-decanoyl-ACPNADP+ oxidoreductase, EC 1.1.1.100
   13-methyl-3-oxo-tetra-decanoyl-ACP + proton + Nicotinamide adenine dinucleotide phosphate - reduced <-> 13-methyl-3-hydroxy-tetra-decanoyl-ACP + Nicotinamide adenine dinucleotide phosphate  (cytosol)
   Genes: BTHUR0005_RS19595 or BTHUR0005_RS18060 or BTHUR0005_RS16445 or BTHUR0005_RS22190 or BTHUR0005_RS05160 or BTHUR0005_RS09280

21. 13-methyl-3-hydroxy-tetra-decanoyl-ACP hydro-lyase, EC 4.2.1.59
   13-methyl-3-hydroxy-tetra-decanoyl-ACP -> 13-methyl-trans-tetra-dec-2-enoyl-ACP + Water  (cytosol)

22. 13-methyl-trans-tetra-dec-2-enoyl-ACPNAD+ oxidoreductase (A-specific), EC 1.3.1.9
   13-methyl-trans-tetra-dec-2-enoyl-ACP + proton + Nicotinamide adenine dinucleotide - reduced -> 13-methyl-tetra-decanoyl-ACP + Nicotinamide adenine dinucleotide  (cytosol)
   Genes: BTHUR0005_RS05865

23. 13-methyl-tetra-decanoyl-ACPmalonyl-[acyl-carrier-protein] C-acyltransferase (decarboxylating), EC 2.3.1.41
   13-methyl-tetra-decanoyl-ACP + proton + Malonyl-[acyl-carrier protein] -> 15-methyl-3-oxo-hexa-decanoyl-ACP + acyl carrier protein + Carbon dioxide  (cytosol)
   Genes: BTHUR0005_RS05640 and BTHUR0005_RS05635

24. 15-methyl-3-oxo-hexa-decanoyl-ACPNADP+ oxidoreductase, EC 1.1.1.100
   15-methyl-3-oxo-hexa-decanoyl-ACP + proton + Nicotinamide adenine dinucleotide phosphate - reduced <-> 15-methyl-3-hydroxy-hexa-decanoyl-ACP + Nicotinamide adenine dinucleotide phosphate  (cytosol)
   Genes: BTHUR0005_RS05160 or BTHUR0005_RS22190 or BTHUR0005_RS09280 or BTHUR0005_RS18060 or BTHUR0005_RS19595 or BTHUR0005_RS16445

25. 15-methyl-3-hydroxy-hexa-decanoyl-ACP hydro-lyase, EC 4.2.1.59
   15-methyl-3-hydroxy-hexa-decanoyl-ACP -> 15-methyl-trans-hexa-dec-2-enoyl-ACP + Water  (cytosol)

26. 15-methyl-trans-hexa-dec-2-enoyl-ACPNAD+ oxidoreductase (A-specific), EC 1.3.1.9
   15-methyl-trans-hexa-dec-2-enoyl-ACP + proton + Nicotinamide adenine dinucleotide - reduced -> 15-methyl-hexa-decanoyl-ACP + Nicotinamide adenine dinucleotide  (cytosol)
   Genes: BTHUR0005_RS05865

27. 4-methyl-3-oxo-hexanoyl-ACPmalonyl-[acyl-carrier-protein] C-acyltransferase (decarboxylating), EC 2.3.1.41
   2-methylbutanoyl-ACP,2-methylbutyryl-ACP + proton + Malonyl-[acyl-carrier protein] -> 4-methyl-3-oxo-hexanoyl-ACP + acyl carrier protein + Carbon dioxide  (cytosol)
   Genes: BTHUR0005_RS05640 and BTHUR0005_RS05635

28. 4-methyl-3-oxo-hexanoyl-ACPNADP+ oxidoreductase, EC 1.1.1.100
   4-methyl-3-oxo-hexanoyl-ACP + proton + Nicotinamide adenine dinucleotide phosphate - reduced <-> 4-methyl-3-hydroxy-hexanoyl-ACP + Nicotinamide adenine dinucleotide phosphate  (cytosol)
   Genes: BTHUR0005_RS19595 or BTHUR0005_RS18060 or BTHUR0005_RS16445 or BTHUR0005_RS05160 or BTHUR0005_RS22190 or BTHUR0005_RS09280

29. 4-methyl-3-hydroxy-hexanoyl-ACP hydro-lyase, EC 4.2.1.59
   4-methyl-3-hydroxy-hexanoyl-ACP -> 4-methyl-trans-hex-2-enoyl-ACP + Water  (cytosol)

30. 4-methyl-trans-hex-2-enoyl-ACPNAD+ oxidoreductase (A-specific), EC 1.3.1.9
   4-methyl-trans-hex-2-enoyl-ACP + proton + Nicotinamide adenine dinucleotide - reduced -> 4-methyl-hexanoyl-ACP + Nicotinamide adenine dinucleotide  (cytosol)
   Genes: BTHUR0005_RS05865

31. 4-methyl-hexanoyl-ACPmalonyl-[acyl-carrier-protein] C-acyltransferase (decarboxylating), EC 2.3.1.41
   4-methyl-hexanoyl-ACP + proton + Malonyl-[acyl-carrier protein] -> 6-methyl-3-oxo-octanoyl-ACP + acyl carrier protein + Carbon dioxide  (cytosol)
   Genes: BTHUR0005_RS05640 and BTHUR0005_RS05635

32. 6-methyl-3-oxo-octanoyl-ACPNADP+ oxidoreductase, EC 1.1.1.100
   6-methyl-3-oxo-octanoyl-ACP + proton + Nicotinamide adenine dinucleotide phosphate - reduced <-> 6-methyl-3-hydroxy-octanoyl-ACP + Nicotinamide adenine dinucleotide phosphate  (cytosol)
   Genes: BTHUR0005_RS09280 or BTHUR0005_RS05160 or BTHUR0005_RS22190 or BTHUR0005_RS16445 or BTHUR0005_RS19595 or BTHUR0005_RS18060

33. 6-methyl-3-hydroxy-octanoyl-ACP hydro-lyase, EC 4.2.1.59
   6-methyl-3-hydroxy-octanoyl-ACP -> 6-methyl-trans-oct-2-enoyl-ACP + Water  (cytosol)

34. 6-methyl-trans-oct-2-enoyl-ACPNAD+ oxidoreductase (A-specific), EC 1.3.1.9
   6-methyl-trans-oct-2-enoyl-ACP + proton + Nicotinamide adenine dinucleotide - reduced -> 6-methyl-octanoyl-ACP + Nicotinamide adenine dinucleotide  (cytosol)
   Genes: BTHUR0005_RS05865

35. 6-methyl-octanoyl-ACPmalonyl-[acyl-carrier-protein] C-acyltransferase (decarboxylating), EC 2.3.1.41
   6-methyl-octanoyl-ACP + proton + Malonyl-[acyl-carrier protein] -> 8-methyl-3-oxo-decanoyl-ACP + acyl carrier protein + Carbon dioxide  (cytosol)
   Genes: BTHUR0005_RS05635 and BTHUR0005_RS05640

36. 8-methyl-3-oxo-decanoyl-ACPNADP+ oxidoreductase, EC 1.1.1.100
   8-methyl-3-oxo-decanoyl-ACP + proton + Nicotinamide adenine dinucleotide phosphate - reduced <-> 8-methyl-3-hydroxy-decanoyl-ACP + Nicotinamide adenine dinucleotide phosphate  (cytosol)
   Genes: BTHUR0005_RS05160 or BTHUR0005_RS22190 or BTHUR0005_RS09280 or BTHUR0005_RS18060 or BTHUR0005_RS19595 or BTHUR0005_RS16445

37. 8-methyl-3-hydroxy-decanoyl-ACP hydro-lyase, EC 4.2.1.59
   8-methyl-3-hydroxy-decanoyl-ACP -> 8-methyl-trans-dec-2-enoyl-ACP + Water  (cytosol)

38. 8-methyl-trans-dec-2-enoyl-ACPNAD+ oxidoreductase (A-specific), EC 1.3.1.9
   8-methyl-trans-dec-2-enoyl-ACP + proton + Nicotinamide adenine dinucleotide - reduced -> 8-methyl-decanoyl-ACP + Nicotinamide adenine dinucleotide  (cytosol)
   Genes: BTHUR0005_RS05865

39. 8-methyl-decanoyl-ACPmalonyl-[acyl-carrier-protein] C-acyltransferase (decarboxylating), EC 2.3.1.41
   8-methyl-decanoyl-ACP + proton + Malonyl-[acyl-carrier protein] -> 10-methyl-3-oxo-dodecanoyl-ACP + acyl carrier protein + Carbon dioxide  (cytosol)
   Genes: BTHUR0005_RS05640 and BTHUR0005_RS05635

40. 10-methyl-3-oxo-dodecanoyl-ACPNADP+ oxidoreductase, EC 1.1.1.100
   10-methyl-3-oxo-dodecanoyl-ACP + proton + Nicotinamide adenine dinucleotide phosphate - reduced <-> 10-methyl-3-hydroxy-dodecanoyl-ACP + Nicotinamide adenine dinucleotide phosphate  (cytosol)
   Genes: BTHUR0005_RS18060 or BTHUR0005_RS19595 or BTHUR0005_RS16445 or BTHUR0005_RS05160 or BTHUR0005_RS22190 or BTHUR0005_RS09280

41. 10-methyl-3-hydroxy-dodecanoyl-ACP hydro-lyase, EC 4.2.1.59
   10-methyl-3-hydroxy-dodecanoyl-ACP -> 10-methyl-trans-dodec-2-enoyl-ACP + Water  (cytosol)

42. 10-methyl-trans-dodec-2-enoyl-ACPNAD+ oxidoreductase (A-specific), EC 1.3.1.9
   10-methyl-trans-dodec-2-enoyl-ACP + proton + Nicotinamide adenine dinucleotide - reduced -> 10-methyl-dodecanoyl-ACP + Nicotinamide adenine dinucleotide  (cytosol)
   Genes: BTHUR0005_RS05865

43. 10-methyl-dodecanoyl-ACPmalonyl-[acyl-carrier-protein] C-acyltransferase (decarboxylating), EC 2.3.1.41
   10-methyl-dodecanoyl-ACP + proton + Malonyl-[acyl-carrier protein] -> 12-methyl-3-oxo-tetra-decanoyl-ACP + acyl carrier protein + Carbon dioxide  (cytosol)
   Genes: BTHUR0005_RS05635 and BTHUR0005_RS05640

44. 12-methyl-3-oxo-tetra-decanoyl-ACPNADP+ oxidoreductase, EC 1.1.1.100
   12-methyl-3-oxo-tetra-decanoyl-ACP + proton + Nicotinamide adenine dinucleotide phosphate - reduced <-> 12-methyl-3-hydroxy-tetra-decanoyl-ACP + Nicotinamide adenine dinucleotide phosphate  (cytosol)
   Genes: BTHUR0005_RS18060 or BTHUR0005_RS19595 or BTHUR0005_RS16445 or BTHUR0005_RS05160 or BTHUR0005_RS22190 or BTHUR0005_RS09280

45. 12-methyl-3-hydroxy-tetra-decanoyl-ACP hydro-lyase, EC 4.2.1.59
   12-methyl-3-hydroxy-tetra-decanoyl-ACP -> 12-methyl-trans-tetra-dec-2-enoyl-ACP + Water  (cytosol)

46. 12-methyl-trans-tetra-dec-2-enoyl-ACPNAD+ oxidoreductase (A-specific), EC 1.3.1.9
   12-methyl-trans-tetra-dec-2-enoyl-ACP + proton + Nicotinamide adenine dinucleotide - reduced -> 12-methyl-tetra-decanoyl-ACP + Nicotinamide adenine dinucleotide  (cytosol)
   Genes: BTHUR0005_RS05865

47. 12-methyl-tetra-decanoyl-ACPmalonyl-[acyl-carrier-protein] C-acyltransferase (decarboxylating), EC 2.3.1.41
   12-methyl-tetra-decanoyl-ACP + proton + Malonyl-[acyl-carrier protein] -> 14-methyl-3-oxo-hexa-decanoyl-ACP + acyl carrier protein + Carbon dioxide  (cytosol)
   Genes: BTHUR0005_RS05640 and BTHUR0005_RS05635

48. 14-methyl-3-oxo-hexa-decanoyl-ACPNADP+ oxidoreductase, EC 1.1.1.100
   14-methyl-3-oxo-hexa-decanoyl-ACP + proton + Nicotinamide adenine dinucleotide phosphate - reduced <-> 14-methyl-3-hydroxy-hexa-decanoyl-ACP + Nicotinamide adenine dinucleotide phosphate  (cytosol)
   Genes: BTHUR0005_RS22190 or BTHUR0005_RS05160 or BTHUR0005_RS09280 or BTHUR0005_RS19595 or BTHUR0005_RS18060 or BTHUR0005_RS16445

49. 14-methyl-3-hydroxy-hexa-decanoyl-ACP hydro-lyase, EC 4.2.1.59
   14-methyl-3-hydroxy-hexa-decanoyl-ACP -> 14-methyl-trans-hexa-dec-2-enoyl-ACP + Water  (cytosol)

50. 14-methyl-trans-hexa-dec-2-enoyl-ACPNAD+ oxidoreductase (A-specific), EC 1.3.1.9
   14-methyl-trans-hexa-dec-2-enoyl-ACP + proton + Nicotinamide adenine dinucleotide - reduced -> 14-methyl-hexa-decanoyl-ACP + Nicotinamide adenine dinucleotide  (cytosol)
   Genes: BTHUR0005_RS05865

51. enoyl-[acyl-carrier-protein] reductase (NADH) (n-C10:0), EC 1.3.1.9
   proton + Nicotinamide adenine dinucleotide - reduced + trans-Dec-2-enoyl-[acyl-carrier protein] -> Decanoyl-ACP (n-C10:0ACP) + Nicotinamide adenine dinucleotide  (cytosol)
   Genes: BTHUR0005_RS05865

52. 3-oxoacyl-[acyl-carrier-protein] synthase (n-C12:0), EC 2.3.1.41
   Decanoyl-ACP (n-C10:0ACP) + proton + Malonyl-[acyl-carrier protein] -> 3-Oxododecanoyl-[acyl-carrier protein] + acyl carrier protein + Carbon dioxide  (cytosol)
   Genes: BTHUR0005_RS05640 and BTHUR0005_RS05635

53. 3-oxoacyl-[acyl-carrier-protein] reductase (n-C12:0), EC 1.1.1.100
   3-Oxododecanoyl-[acyl-carrier protein] + proton + Nicotinamide adenine dinucleotide phosphate - reduced <-> (R)-3-Hydroxydodecanoyl-[acyl-carrier protein] + Nicotinamide adenine dinucleotide phosphate  (cytosol)
   Genes: BTHUR0005_RS19595 or BTHUR0005_RS18060 or BTHUR0005_RS16445 or BTHUR0005_RS22190 or BTHUR0005_RS05160 or BTHUR0005_RS09280

54. 10-methyl-trans-undec-2-enoyl-ACPNAD+ oxidoreductase (A-specific), EC 1.3.1.9
   10-methyl-trans-undec-2-enoyl-ACP + proton + Nicotinamide adenine dinucleotide - reduced -> 10-methyl-undecanoyl-ACP + Nicotinamide adenine dinucleotide  (cytosol)
   Genes: BTHUR0005_RS05865

55. 10-methyl-undecanoyl-ACPmalonyl-[acyl-carrier-protein] C-acyltransferase (decarboxylating), EC 2.3.1.41
   10-methyl-undecanoyl-ACP + proton + Malonyl-[acyl-carrier protein] -> 12-methyl-3-oxo-tridecanoyl-ACP + acyl carrier protein + Carbon dioxide  (cytosol)
   Genes: BTHUR0005_RS05640 and BTHUR0005_RS05635

56. 12-methyl-3-oxo-tridecanoyl-ACPNADP+ oxidoreductase, EC 1.1.1.100
   12-methyl-3-oxo-tridecanoyl-ACP + proton + Nicotinamide adenine dinucleotide phosphate - reduced <-> 12-methyl-3-hydroxy-tridecanoyl-ACP + Nicotinamide adenine dinucleotide phosphate  (cytosol)
   Genes: BTHUR0005_RS18060 or BTHUR0005_RS19595 or BTHUR0005_RS16445 or BTHUR0005_RS05160 or BTHUR0005_RS22190 or BTHUR0005_RS09280

57. enoyl-[acyl-carrier-protein] reductase (NADH) (n-C12:0), EC 1.3.1.9
   proton + Nicotinamide adenine dinucleotide - reduced + trans-Dodec-2-enoyl-[acyl-carrier protein] -> Dodecanoyl-ACP (n-C12:0ACP) + Nicotinamide adenine dinucleotide  (cytosol)
   Genes: BTHUR0005_RS05865

58. 3-oxoacyl-[acyl-carrier-protein] synthase (n-C14:0), EC 2.3.1.41
   Dodecanoyl-ACP (n-C12:0ACP) + proton + Malonyl-[acyl-carrier protein] -> 3-Oxotetradecanoyl-[acyl-carrier protein] + acyl carrier protein + Carbon dioxide  (cytosol)
   Genes: BTHUR0005_RS05635 and BTHUR0005_RS05640

59. 3-oxoacyl-[acyl-carrier-protein] reductase (n-C14:0), EC 1.1.1.100
   3-Oxotetradecanoyl-[acyl-carrier protein] + proton + Nicotinamide adenine dinucleotide phosphate - reduced <-> (R)-3-Hydroxytetradecanoyl-[acyl-carrier protein] + Nicotinamide adenine dinucleotide phosphate  (cytosol)
   Genes: BTHUR0005_RS18060 or BTHUR0005_RS19595 or BTHUR0005_RS16445 or BTHUR0005_RS05160 or BTHUR0005_RS22190 or BTHUR0005_RS09280

60. 12-methyl-trans-tridec-2-enoyl-ACPNAD+ oxidoreductase (A-specific), EC 1.3.1.9
   12-methyl-trans-tridec-2-enoyl-ACP + proton + Nicotinamide adenine dinucleotide - reduced -> 12-methyl-tridecanoyl-ACP + Nicotinamide adenine dinucleotide  (cytosol)
   Genes: BTHUR0005_RS05865

61. 12-methyl-tridecanoyl-ACPmalonyl-[acyl-carrier-protein] C-acyltransferase (decarboxylating), EC 2.3.1.41
   12-methyl-tridecanoyl-ACP + proton + Malonyl-[acyl-carrier protein] -> 14-methyl-3-oxo-pentadecanoyl-ACP + acyl carrier protein + Carbon dioxide  (cytosol)
   Genes: BTHUR0005_RS05640 and BTHUR0005_RS05635

62. 14-methyl-3-oxo-pentadecanoyl-ACPNADP+ oxidoreductase, EC 1.1.1.100
   14-methyl-3-oxo-pentadecanoyl-ACP + proton + Nicotinamide adenine dinucleotide phosphate - reduced <-> 14-methyl-3-hydroxy-pentadecanoyl-ACP + Nicotinamide adenine dinucleotide phosphate  (cytosol)
   Genes: BTHUR0005_RS22190 or BTHUR0005_RS05160 or BTHUR0005_RS09280 or BTHUR0005_RS18060 or BTHUR0005_RS19595 or BTHUR0005_RS16445

63. enoyl-[acyl-carrier-protein] reductase (NADH) (n-C14:0), EC 1.3.1.9
   proton + Nicotinamide adenine dinucleotide - reduced + trans-Tetradec-2-enoyl-[acyl-carrier protein] -> Myristoyl-ACP (n-C14:0ACP) + Nicotinamide adenine dinucleotide  (cytosol)
   Genes: BTHUR0005_RS05865

64. 3-oxoacyl-[acyl-carrier-protein] synthase (n-C16:0), EC 2.3.1.41
   proton + Malonyl-[acyl-carrier protein] + Myristoyl-ACP (n-C14:0ACP) -> 3-Oxohexadecanoyl-[acyl-carrier protein] + acyl carrier protein + Carbon dioxide  (cytosol)
   Genes: BTHUR0005_RS05640 and BTHUR0005_RS05635

65. 3-oxoacyl-[acyl-carrier-protein] reductase (n-C16:0), EC 1.1.1.100
   3-Oxohexadecanoyl-[acyl-carrier protein] + proton + Nicotinamide adenine dinucleotide phosphate - reduced <-> R-3-hydroxypalmitoyl-[acyl-carrier protein] + Nicotinamide adenine dinucleotide phosphate  (cytosol)
   Genes: BTHUR0005_RS09280 or BTHUR0005_RS05160 or BTHUR0005_RS22190 or BTHUR0005_RS16445 or BTHUR0005_RS19595 or BTHUR0005_RS18060

66. 14-methyl-trans-pentadec-2-enoyl-ACPNAD+ oxidoreductase (A-specific), EC 1.3.1.9
   14-methyl-trans-pentadec-2-enoyl-ACP + proton + Nicotinamide adenine dinucleotide - reduced -> 14-methyl-pentadecanoyl-ACP + Nicotinamide adenine dinucleotide  (cytosol)
   Genes: BTHUR0005_RS05865

67. enoyl-[acyl-carrier-protein] reductase (NADH) (n-C16:0), EC 1.3.1.9
   proton + Nicotinamide adenine dinucleotide - reduced + trans-Hexadec-2-enoyl-[acyl-carrier protein] -> Nicotinamide adenine dinucleotide + Palmitoyl-ACP (n-C16:0ACP)  (cytosol)
   Genes: BTHUR0005_RS05865

68. 3-oxoacyl-[acyl-carrier-protein] synthase (n-C18:0), EC 2.3.1.41
   proton + Malonyl-[acyl-carrier protein] + Palmitoyl-ACP (n-C16:0ACP) -> 3-Oxooctadecanoyl-[acyl-carrier protein] + acyl carrier protein + Carbon dioxide  (cytosol)
   Genes: BTHUR0005_RS05635 and BTHUR0005_RS05640

69. 3-oxoacyl-[acyl-carrier-protein] reductase (n-C18:0), EC 1.1.1.100
   3-Oxooctadecanoyl-[acyl-carrier protein] + proton + Nicotinamide adenine dinucleotide phosphate - reduced <-> (R)-3-Hydroxyoctadecanoyl-[acyl-carrier protein] + Nicotinamide adenine dinucleotide phosphate  (cytosol)
   Genes: BTHUR0005_RS05160 or BTHUR0005_RS22190 or BTHUR0005_RS09280 or BTHUR0005_RS19595 or BTHUR0005_RS18060 or BTHUR0005_RS16445

70. enoyl-[acyl-carrier-protein] reductase (NADH) (n-C18:0), EC 1.3.1.9
   proton + Nicotinamide adenine dinucleotide - reduced + trans-octadec-2-enoyl-[acyl-carrier protein] -> Nicotinamide adenine dinucleotide + Octadecanoyl-ACP (n-C18:0ACP)  (cytosol)
   Genes: BTHUR0005_RS05865

71. enoyl-[acyl-carrier-protein] reductase (NADH) (n-C4:0), EC 1.3.1.9
   But-2-enoyl-[acyl-carrier protein] + proton + Nicotinamide adenine dinucleotide - reduced -> Butyryl-ACP (n-C4:0ACP) + Nicotinamide adenine dinucleotide  (cytosol)
   Genes: BTHUR0005_RS05865

72. 3-oxoacyl-[acyl-carrier-protein] synthase (n-C6:0), EC 2.3.1.41
   Butyryl-ACP (n-C4:0ACP) + proton + Malonyl-[acyl-carrier protein] -> 3-Oxohexanoyl-[acyl-carrier protein] + acyl carrier protein + Carbon dioxide  (cytosol)
   Genes: BTHUR0005_RS05635 and BTHUR0005_RS05640

73. 3-oxoacyl-[acyl-carrier-protein] reductase (n-C6:0), EC 1.1.1.100
   3-Oxohexanoyl-[acyl-carrier protein] + proton + Nicotinamide adenine dinucleotide phosphate - reduced <-> (R)-3-Hydroxyhexanoyl-[acyl-carrier protein] + Nicotinamide adenine dinucleotide phosphate  (cytosol)
   Genes: BTHUR0005_RS09280 or BTHUR0005_RS05160 or BTHUR0005_RS22190 or BTHUR0005_RS16445 or BTHUR0005_RS18060 or BTHUR0005_RS19595

74. 4-methyl-trans-pent-2-enoyl-ACPNAD+ oxidoreductase (A-specific), EC 1.3.1.9
   4-methyl-trans-pent-2-enoyl-ACP + proton + Nicotinamide adenine dinucleotide - reduced -> 4-methyl-pentanoyl-ACP + Nicotinamide adenine dinucleotide  (cytosol)
   Genes: BTHUR0005_RS05865

75. 4-methyl-pentanoyl-ACPmalonyl-[acyl-carrier-protein] C-acyltransferase (decarboxylating), EC 2.3.1.41
   4-methyl-pentanoyl-ACP + proton + Malonyl-[acyl-carrier protein] -> 6-methyl-3-oxo-heptanoyl-ACP + acyl carrier protein + Carbon dioxide  (cytosol)
   Genes: BTHUR0005_RS05635 and BTHUR0005_RS05640

76. 6-methyl-3-oxo-heptanoyl-ACPNADP+ oxidoreductase, EC 1.1.1.100
   6-methyl-3-oxo-heptanoyl-ACP + proton + Nicotinamide adenine dinucleotide phosphate - reduced <-> 6-methyl-3-hydroxy-heptanoyl-ACP + Nicotinamide adenine dinucleotide phosphate  (cytosol)
   Genes: BTHUR0005_RS09280 or BTHUR0005_RS22190 or BTHUR0005_RS05160 or BTHUR0005_RS16445 or BTHUR0005_RS19595 or BTHUR0005_RS18060

77. enoyl-[acyl-carrier-protein] reductase (NADH) (n-C6:0), EC 1.3.1.9
   proton + Nicotinamide adenine dinucleotide - reduced + trans-Hex-2-enoyl-[acyl-carrier protein] -> Hexanoyl-ACP (n-C6:0ACP) + Nicotinamide adenine dinucleotide  (cytosol)
   Genes: BTHUR0005_RS05865

78. 3-oxoacyl-[acyl-carrier-protein] synthase (n-C8:0), EC 2.3.1.41
   proton + Hexanoyl-ACP (n-C6:0ACP) + Malonyl-[acyl-carrier protein] -> 3-Oxooctanoyl-[acyl-carrier protein] + acyl carrier protein + Carbon dioxide  (cytosol)
   Genes: BTHUR0005_RS05635 and BTHUR0005_RS05640

79. 3-oxoacyl-[acyl-carrier-protein] reductase (n-C8:0), EC 1.1.1.100
   3-Oxooctanoyl-[acyl-carrier protein] + proton + Nicotinamide adenine dinucleotide phosphate - reduced <-> (R)-3-Hydroxyoctanoyl-[acyl-carrier protein] + Nicotinamide adenine dinucleotide phosphate  (cytosol)
   Genes: BTHUR0005_RS05160 or BTHUR0005_RS22190 or BTHUR0005_RS09280 or BTHUR0005_RS18060 or BTHUR0005_RS19595 or BTHUR0005_RS16445

80. 6-methyl-trans-hept-2-enoyl-ACPNAD+ oxidoreductase (A-specific), EC 1.3.1.9
   6-methyl-trans-hept-2-enoyl-ACP + proton + Nicotinamide adenine dinucleotide - reduced -> 6-methyl-heptanoyl-ACP + Nicotinamide adenine dinucleotide  (cytosol)
   Genes: BTHUR0005_RS05865

81. 6-methyl-heptanoyl-ACPmalonyl-[acyl-carrier-protein] C-acyltransferase (decarboxylating), EC 2.3.1.41
   6-methyl-heptanoyl-ACP + proton + Malonyl-[acyl-carrier protein] -> 8-methyl-3-oxo-nonanoyl-ACP + acyl carrier protein + Carbon dioxide  (cytosol)
   Genes: BTHUR0005_RS05640 and BTHUR0005_RS05635

82. 8-methyl-3-oxo-nonanoyl-ACPNADP+ oxidoreductase, EC 1.1.1.100
   8-methyl-3-oxo-nonanoyl-ACP + proton + Nicotinamide adenine dinucleotide phosphate - reduced <-> 8-methyl-3-hydroxy-nonanoyl-ACP + Nicotinamide adenine dinucleotide phosphate  (cytosol)
   Genes: BTHUR0005_RS16445 or BTHUR0005_RS18060 or BTHUR0005_RS19595 or BTHUR0005_RS09280 or BTHUR0005_RS05160 or BTHUR0005_RS22190

83. enoyl-[acyl-carrier-protein] reductase (NADH) (n-C8:0), EC 1.3.1.9
   proton + Nicotinamide adenine dinucleotide - reduced + trans-Oct-2-enoyl-[acyl-carrier protein] -> Nicotinamide adenine dinucleotide + Octanoyl-ACP (n-C8:0ACP)  (cytosol)
   Genes: BTHUR0005_RS05865

84. 3-oxoacyl-[acyl-carrier-protein] synthase (n-C10:0), EC 2.3.1.41
   proton + Malonyl-[acyl-carrier protein] + Octanoyl-ACP (n-C8:0ACP) -> 3-Oxodecanoyl-[acyl-carrier protein] + acyl carrier protein + Carbon dioxide  (cytosol)
   Genes: BTHUR0005_RS05640 and BTHUR0005_RS05635

85. 3-oxoacyl-[acyl-carrier-protein] reductase (n-C10:0), EC 1.1.1.100
   3-Oxodecanoyl-[acyl-carrier protein] + proton + Nicotinamide adenine dinucleotide phosphate - reduced <-> (R)-3-Hydroxydecanoyl-[acyl-carrier protein] + Nicotinamide adenine dinucleotide phosphate  (cytosol)
   Genes: BTHUR0005_RS18060 or BTHUR0005_RS19595 or BTHUR0005_RS16445 or BTHUR0005_RS22190 or BTHUR0005_RS05160 or BTHUR0005_RS09280

86. 8-methyl-trans-non-2-enoyl-ACPNAD+ oxidoreductase (A-specific), EC 1.3.1.9
   8-methyl-trans-non-2-enoyl-ACP + proton + Nicotinamide adenine dinucleotide - reduced -> 8-methyl-nonanoyl-ACP + Nicotinamide adenine dinucleotide  (cytosol)
   Genes: BTHUR0005_RS05865

87. 8-methyl-nonanoyl-ACPmalonyl-[acyl-carrier-protein] C-acyltransferase (decarboxylating), EC 2.3.1.41
   8-methyl-nonanoyl-ACP + proton + Malonyl-[acyl-carrier protein] -> 10-methyl-3-oxo-undecanoyl-ACP + acyl carrier protein + Carbon dioxide  (cytosol)
   Genes: BTHUR0005_RS05635 and BTHUR0005_RS05640

88. 10-methyl-3-oxo-undecanoyl-ACPNADP+ oxidoreductase, EC 1.1.1.100
   10-methyl-3-oxo-undecanoyl-ACP + proton + Nicotinamide adenine dinucleotide phosphate - reduced <-> 10-methyl-3-hydroxy-undecanoyl-ACP + Nicotinamide adenine dinucleotide phosphate  (cytosol)
   Genes: BTHUR0005_RS05160 or BTHUR0005_RS22190 or BTHUR0005_RS09280 or BTHUR0005_RS19595 or BTHUR0005_RS18060 or BTHUR0005_RS16445

89. 3-hydroxyacyl-CoA dehydratase (3-hydroxyisobutyryl-CoA), EC 4.2.1.17
   2-Methylprop-2-enoyl-CoA + Water -> (S)-3-Hydroxyisobutyryl-CoA  (cytosol)
   Genes: BTHUR0005_RS21755

90. 3-hydroxyacyl-CoA ((R)-3-hydroxybutanoyl-CoA), EC 4.2.1.55
   (R)-3-hydroxybutanoyl-CoA(4-) <-> crotonoyl-CoA(4-) + Water  (cytosol)
   Genes: BTHUR0005_RS04450 or BTHUR0005_RS13925 or BTHUR0005_RS06200

91. 3-hydroxyacyl-CoA dehydratase (3-hydroxybutanoyl-CoA), EC 4.2.1.17
   (S)-3-hydroxybutanoyl-CoA(4-) <-> crotonoyl-CoA(4-) + Water  (cytosol)
   Genes: BTHUR0005_RS21755

92. 2-Methylprop-2-enoyl-CoA (2-Methylbut-2-enoyl-CoA), EC 4.2.1.17
   2-methylcrotonoyl-CoA(4-) + Water <-> (2S,3S)-3-hydroxy-2-methylbutanoyl-CoA(4-)  (cytosol)
   Genes: BTHUR0005_RS21755 or BTHUR0005_RS23925

93. 3-hydroxyacyl-CoA dehydrogenase (2-Methylacetoacetyl-CoA), EC 1.1.1.35
   (2S,3S)-3-hydroxy-2-methylbutanoyl-CoA(4-) + Nicotinamide adenine dinucleotide <-> 2-methylacetoacetyl-CoA(4-) + proton + Nicotinamide adenine dinucleotide - reduced  (cytosol)
   Genes: BTHUR0005_RS23925 and (BTHUR0005_RS13920 or BTHUR0005_RS23925)

94. Fatty-Acid- Coenzyme A Ligase (Tetradecanoate), EC 6.2.1.3
   ATP + Coenzyme A + tetradecanoate (n-C14:0) -> AMP + Diphosphate + Tetradecanoyl-CoA (n-C14:0CoA)  (cytosol)
   Genes: BTHUR0005_RS15885 or BTHUR0005_RS13935 or BTHUR0005_RS04490 or BTHUR0005_RS05290 or BTHUR0005_RS21745 or BTHUR0005_RS12655 or BTHUR0005_RS16810

95. C160 Fatty Acid Activation, EC 6.2.1.3
   ATP + Coenzyme A + Hexadecanoate (n-C16:0) -> AMP + Palmitoyl-CoA (n-C16:0CoA) + Diphosphate  (cytosol)
   Genes: (BTHUR0005_RS04490 or BTHUR0005_RS05290 or BTHUR0005_RS12655 or BTHUR0005_RS16810 or BTHUR0005_RS21745 or BTHUR0005_RS13935 or BTHUR0005_RS15885) or BTHUR0005_RS11825

96. Fatty-Acid- Coenzyme A Ligase (Hexadecenoate)
   ATP + Coenzyme A + Hexadecenoate (n-C16:1) <-> AMP + Hexadecenoyl-CoA (n-C16:1CoA) + Diphosphate  (cytosol)
   Genes: BTHUR0005_RS05290 or BTHUR0005_RS04490 or BTHUR0005_RS21745 or BTHUR0005_RS12655 or BTHUR0005_RS16810 or BTHUR0005_RS15885 or BTHUR0005_RS13935

97. C180 Fatty Acid Activation, EC 6.2.1.3
   ATP + Coenzyme A + octadecanoate (n-C18:0) -> AMP + Diphosphate + Stearoyl-CoA (n-C18:0CoA)  (cytosol)
   Genes: BTHUR0005_RS15885 or BTHUR0005_RS13935 or BTHUR0005_RS04490 or BTHUR0005_RS05290 or BTHUR0005_RS21745 or BTHUR0005_RS16810 or BTHUR0005_RS12655

98. C181 Fatty Acid Activation, EC 6.2.1.3
   ATP + Coenzyme A + octadecenoate (n-C18:1) -> AMP + Octadecenoyl-CoA (n-C18:1CoA) + Diphosphate  (cytosol)
   Genes: BTHUR0005_RS04490 or BTHUR0005_RS05290 or BTHUR0005_RS21745 or BTHUR0005_RS16810 or BTHUR0005_RS12655 or BTHUR0005_RS15885 or BTHUR0005_RS13935

99. fatty-acid--CoA ligase (ANTEISO15), EC 6.2.1.3
   ATP + Coenzyme A + Fatty acid (Anteiso-C15:0) <-> fa4coa,Anteiso-C15:0 CoA Anteisopentadecanoyl-CoA + AMP + Diphosphate  (cytosol)
   Genes: BTHUR0005_RS12655 or BTHUR0005_RS16810 or BTHUR0005_RS21745 or BTHUR0005_RS04490 or BTHUR0005_RS05290 or BTHUR0005_RS13935 or BTHUR0005_RS15885

100. fatty-acid--CoA ligase (ANTEISO17), EC 6.2.1.3
   ATP + Coenzyme A + Fatty acid (Anteiso-C17:0) <-> fa12coa,Anteiso-C17:0 CoA Anteisoheptadecanoyl-CoA + AMP + Diphosphate  (cytosol)
   Genes: BTHUR0005_RS21745 or BTHUR0005_RS12655 or BTHUR0005_RS16810 or BTHUR0005_RS04490 or BTHUR0005_RS05290 or BTHUR0005_RS15885 or BTHUR0005_RS13935

101. fatty-acid--CoA ligase (ISO14), EC 6.2.1.3
   ATP + Coenzyme A + Fatty acid (Iso-C14:0) <-> AMP + fa1coa,Iso-C14:0 CoA Isotetradecanoyl-CoA + Diphosphate  (cytosol)
   Genes: BTHUR0005_RS15885 or BTHUR0005_RS13935 or BTHUR0005_RS05290 or BTHUR0005_RS04490 or BTHUR0005_RS21745 or BTHUR0005_RS16810 or BTHUR0005_RS12655

102. fatty-acid--CoA ligase (ISO15), EC 6.2.1.3
   ATP + Coenzyme A + Fatty acid (Iso-C15:0) <-> AMP + fa3coa,Iso-C15:0 CoA Isopentadecanoyl-CoA + Diphosphate  (cytosol)
   Genes: BTHUR0005_RS16810 or BTHUR0005_RS12655 or BTHUR0005_RS21745 or BTHUR0005_RS05290 or BTHUR0005_RS04490 or BTHUR0005_RS13935 or BTHUR0005_RS15885

103. fatty-acid--CoA ligase (ISO16), EC 6.2.1.3
   ATP + Coenzyme A + Fatty acid (iso-C16:0) <-> AMP + fa6coa,Iso-C16:0 CoA Isohexadecanoyl-CoA + Diphosphate  (cytosol)
   Genes: BTHUR0005_RS15885 or BTHUR0005_RS13935 or BTHUR0005_RS05290 or BTHUR0005_RS04490 or BTHUR0005_RS21745 or BTHUR0005_RS12655 or BTHUR0005_RS16810

104. fatty-acid--CoA ligase (ISO17), EC 6.2.1.3
   ATP + Coenzyme A + Fatty acid (Iso-C17:0) <-> AMP + fa11coa, Iso-C17:0 CoA Isoheptadecanoyl-CoA + Diphosphate  (cytosol)
   Genes: BTHUR0005_RS16810 or BTHUR0005_RS12655 or BTHUR0005_RS21745 or BTHUR0005_RS05290 or BTHUR0005_RS04490 or BTHUR0005_RS13935 or BTHUR0005_RS15885

105. 3-hydroxyacyl-CoA dehydrogenase (acetoacetyl-CoA), EC 1.1.1.35
   Acetoacetyl-CoA + proton + Nicotinamide adenine dinucleotide - reduced <-> (S)-3-hydroxybutanoyl-CoA(4-) + Nicotinamide adenine dinucleotide  (cytosol)
   Genes: (BTHUR0005_RS23925 or BTHUR0005_RS13920) and BTHUR0005_RS23925

106. 3-hydroxyacyl-CoA dehydrogenase (3-oxohexanoyl-CoA), EC 1.1.1.35
   3-Oxohexanoyl-CoA + proton + Nicotinamide adenine dinucleotide - reduced <-> (S)-3-Hydroxyhexanoyl-CoA + Nicotinamide adenine dinucleotide  (cytosol)
   Genes: (BTHUR0005_RS23925 or BTHUR0005_RS13920) and BTHUR0005_RS23925

107. 3-hydroxyacyl-CoA dehydrogenase (3-oxooctanoyl-CoA), EC 1.1.1.35
   3-Oxooctanoyl-CoA + proton + Nicotinamide adenine dinucleotide - reduced <-> (S)-3-Hydroxyoctanoyl-CoA + Nicotinamide adenine dinucleotide  (cytosol)
   Genes: BTHUR0005_RS23925 and (BTHUR0005_RS13920 or BTHUR0005_RS23925)

108. 3-hydroxyacyl-CoA dehydratase (3-hydroxyoctanoyl-CoA), EC 4.2.1.17
   (S)-3-Hydroxyoctanoyl-CoA <-> Water + trans-Oct-2-enoyl-CoA  (cytosol)
   Genes: BTHUR0005_RS21755

109. acyl-CoA dehydrogenase (octanoyl-CoA), reversed, EC 1.3.8.7, 1.3.8.8
   proton + Nicotinamide adenine dinucleotide - reduced + trans-Oct-2-enoyl-CoA -> Nicotinamide adenine dinucleotide + Octanoyl-CoA (n-C8:0CoA)  (cytosol)
   Genes: BTHUR0005_RS04530

110. 3-hydroxyacyl-CoA dehydrogenase (3-oxodecanoyl-CoA), EC 1.1.1.35
   3-Oxodecanoyl-CoA + proton + Nicotinamide adenine dinucleotide - reduced <-> (S)-3-Hydroxydecanoyl-CoA + Nicotinamide adenine dinucleotide  (cytosol)
   Genes: (BTHUR0005_RS13920 or BTHUR0005_RS23925) and BTHUR0005_RS23925

111. 3-hydroxyacyl-CoA dehydratase (3-hydroxydecanoyl-CoA), EC 4.2.1.17
   (S)-3-Hydroxydecanoyl-CoA <-> trans-Dec-2-enoyl-CoA + Water  (cytosol)
   Genes: BTHUR0005_RS21755

112. acyl-CoA dehydrogenase (decanoyl-CoA), reversed, EC 1.3.8.7, 1.3.8.8
   trans-Dec-2-enoyl-CoA + proton + Nicotinamide adenine dinucleotide - reduced -> Decanoyl-CoA (n-C10:0CoA) + Nicotinamide adenine dinucleotide  (cytosol)
   Genes: BTHUR0005_RS04530

113. 3-hydroxyacyl-CoA dehydrogenase (3-oxododecanoyl-CoA), EC 1.1.1.35
   3-Oxododecanoyl-CoA + proton + Nicotinamide adenine dinucleotide - reduced <-> (S)-3-Hydroxydodecanoyl-CoA + Nicotinamide adenine dinucleotide  (cytosol)
   Genes: BTHUR0005_RS23925 and (BTHUR0005_RS13920 or BTHUR0005_RS23925)

114. 3-hydroxyacyl-CoA dehydratase (3-hydroxydodecanoyl-CoA), EC 4.2.1.17
   (S)-3-Hydroxydodecanoyl-CoA <-> trans-Dodec-2-enoyl-CoA + Water  (cytosol)
   Genes: BTHUR0005_RS21755

115. acyl-CoA dehydrogenase (dodecanoyl-CoA), reversed, EC 1.3.8.7, 1.3.8.8
   trans-Dodec-2-enoyl-CoA + proton + Nicotinamide adenine dinucleotide - reduced -> Dodecanoyl-CoA (n-C12:0CoA) + Nicotinamide adenine dinucleotide  (cytosol)
   Genes: BTHUR0005_RS04530

116. 3-hydroxyacyl-CoA dehydrogenase (3-oxotetradecanoyl-CoA), EC 1.1.1.35
   3-Oxotetradecanoyl-CoA + proton + Nicotinamide adenine dinucleotide - reduced <-> (S)-3-Hydroxytetradecanoyl-CoA + Nicotinamide adenine dinucleotide  (cytosol)
   Genes: BTHUR0005_RS23925 and (BTHUR0005_RS23925 or BTHUR0005_RS13920)

117. 3-hydroxyacyl-CoA dehydratase (3-hydroxytetradecanoyl-CoA), EC 4.2.1.17
   (S)-3-Hydroxytetradecanoyl-CoA <-> Water + trans-Tetradec-2-enoyl-CoA  (cytosol)
   Genes: BTHUR0005_RS21755

118. acyl-CoA dehydrogenase (tetradecanoyl-CoA), reversed, EC 1.3.8.7, 1.3.8.8
   proton + Nicotinamide adenine dinucleotide - reduced + trans-Tetradec-2-enoyl-CoA -> Nicotinamide adenine dinucleotide + Tetradecanoyl-CoA (n-C14:0CoA)  (cytosol)
   Genes: BTHUR0005_RS04530

119. 3-hydroxyacyl-CoA dehydrogenase (3-oxohexadecanoyl-CoA), EC 1.1.1.35
   3-oxopalmitoyl-CoA(4-) + proton + Nicotinamide adenine dinucleotide - reduced <-> (S)-3-Hydroxyhexadecanoyl-CoA + Nicotinamide adenine dinucleotide  (cytosol)
   Genes: (BTHUR0005_RS13920 or BTHUR0005_RS23925) and BTHUR0005_RS23925

120. 3-hydroxyacyl-CoA dehydratase (3-hydroxyhexadecanoyl-CoA), EC 4.2.1.17
   (S)-3-Hydroxyhexadecanoyl-CoA <-> Water + trans-Hexadec-2-enoyl-CoA  (cytosol)
   Genes: BTHUR0005_RS21755

121. acyl-CoA dehydrogenase (hexadecanoyl-CoA), irreversible, EC 1.3.8.7, 1.3.8.8
   proton + trans-Hexadec-2-enoyl-CoA + Nicotinamide adenine dinucleotide - reduced -> Nicotinamide adenine dinucleotide + Palmitoyl-CoA (n-C16:0CoA)  (cytosol)
   Genes: BTHUR0005_RS04530

122. 3-hydroxyadipyl-CoA dehydrogenase (NADH), EC 1.1.1.35
   (3S)-3-Hydroxyadipyl-CoA + Nicotinamide adenine dinucleotide -> proton + Nicotinamide adenine dinucleotide - reduced + 3-Oxoadipyl-CoA  (cytosol)
   Genes: (BTHUR0005_RS23925 or BTHUR0005_RS13920) and BTHUR0005_RS23925

123. beta-ketoacyl-ACP synthase, EC 2.3.1.41
   Acetyl-ACP + proton + Malonyl-[acyl-carrier protein] -> acyl carrier protein + Acetoacetyl-ACP + Carbon dioxide  (cytosol)
   Genes: BTHUR0005_RS05635 and BTHUR0005_RS05640

124. 3-oxoacyl-[acyl-carrier-protein] reductase (n-C4:0), EC 1.1.1.100
   Acetoacetyl-ACP + proton + Nicotinamide adenine dinucleotide phosphate - reduced <-> (3R)-3-Hydroxyacyl-[acyl-carrier protein] + Nicotinamide adenine dinucleotide phosphate  (cytosol)
   Genes: BTHUR0005_RS16445 or BTHUR0005_RS19595 or BTHUR0005_RS18060 or BTHUR0005_RS09280 or BTHUR0005_RS22190 or BTHUR0005_RS05160